Arginine and proline metabolism in Escherichia coli MS 115-1
Subsystem of Escherichia_29 (cgj-tang/MAMBO_MCMC_run), a genome-scale metabolic model of Escherichia coli MS 115-1. It holds 32 reactions and 41 genes.
The model file names no subsystems; reactions are grouped by the subsystem or pathway that their identifiers have in BiGG, VMH, KEGG or MetaCyc, so a group may be only a fragment of its pathway.

1. Creatinine iminohydrolase (rxn02090_c0), EC 3.5.4.1, 3.5.4.21
   H2O + H+ + Creatinine <-> NH3 + N-Methylhydantoin  (cytosol_0)
   Genes: fig|749537.3.peg.3011

2. 1-Pyrroline-4-hydroxy-2-carboxylate aminohydrolase (decyclizing) (rxn01635_c0), EC 3.5.4.22
   NH3 + 2,5-Dioxopentanoate -> H2O + H+ + 1-Pyrroline-4-hydroxy-2-carboxylate  (cytosol_0)
   Genes: fig|749537.3.peg.1896

3. gamma-glutamyl-gamma aminobutyric acid dehydrogenase (rxn05127_c0), EC 1.2.1.-
   H2O + NADP + gamma-glutamyl-gamma-butyraldehyde -> NADPH + 2 H+ + gamma-Glutamyl-GABA  (cytosol_0)
   Genes: (fig|749537.3.peg.3039) or (fig|749537.3.peg.1023)

4. Proline dehydrogenase (rxn09188_c0), EC 1.5.99.8
   FAD + L-Proline <-> FADH2 + 1-Pyrroline-5-carboxylate  (cytosol_0)
   Genes: fig|749537.3.peg.4402

5. L-Proline:NADP+ 5-oxidoreductase (rxn00931_c0), EC 1.5.1.2
   NADP + L-Proline <-> NADPH + 2 H+ + 1-Pyrroline-5-carboxylate  (cytosol_0)
   Genes: fig|749537.3.peg.1926

6. L-Proline:NAD+ 5-oxidoreductase (rxn00929_c0), EC 1.5.1.2
   NAD + L-Proline <-> NADH + 2 H+ + 1-Pyrroline-5-carboxylate  (cytosol_0)
   Genes: fig|749537.3.peg.1926

7. N2-Acetyl-L-ornithine:2-oxoglutarate aminotransferase (rxn01637_c0), EC 2.6.1.11
   2-Oxoglutarate + N-Acetylornithine <-> L-Glutamate + 2-Acetamido-5-oxopentanoate  (cytosol_0)
   Genes: fig|749537.3.peg.2956

8. N2-succinyl-L-ornithine:2-oxoglutarate 5-aminotransferase (rxn02944_c0), EC 2.6.1.13, 2.6.1.81
   2-Oxoglutarate + N2-Succinyl-L-ornithine <-> L-Glutamate + N-Succinyl-L-glutamate 5-semialdehyde  (cytosol_0)
   Genes: fig|749537.3.peg.1441

9. ATP:L-glutamate 5-phosphotransferase (rxn00179_c0), EC 2.7.2.11
   ATP + L-Glutamate <-> ADP + L-Glutamyl 5-phosphate  (cytosol_0)
   Genes: (fig|749537.3.peg.3070) or (fig|749537.3.peg.517)

10. L glutamate 5 semialdehyde NADP 5 oxidoreductase phosphorylating (rxn02373_c0), EC 1.2.1.41
   NADPH + H+ + L-Glutamyl 5-phosphate -> NADP + Phosphate + L-Glutamate5-semialdehyde  (cytosol_0)
   Genes: fig|749537.3.peg.3071

11. L-glutamate 5-semialdehyde dehydratase (spontaneous) (rxn02374_c0)
   L-Glutamate5-semialdehyde -> H2O + H+ + 1-Pyrroline-5-carboxylate  (cytosol_0)
   Genes: unknown gene

12. L-Glutamate 5-semialdehyde:NAD+ oxidoreductase (rxn00183_c0), EC 1.2.1.88, 1.5.1.12
   H2O + NAD + L-Glutamate5-semialdehyde -> NADH + L-Glutamate + 2 H+  (cytosol_0)
   Genes: fig|749537.3.peg.4402

13. Acetyl-CoA:L-glutamate N-acetyltransferase (rxn00192_c0), EC 2.3.1.1
   Acetyl-CoA + L-Glutamate -> CoA + H+ + N-Acetyl-L-glutamate  (cytosol_0)
   Genes: fig|749537.3.peg.3787

14. ATP:N-acetyl-L-glutamate 5-phosphotransferase (rxn01917_c0), EC 2.7.2.8
   ATP + N-Acetyl-L-glutamate <-> ADP + n-acetylglutamyl-phosphate  (cytosol_0)
   Genes: (fig|749537.3.peg.801) or (fig|749537.3.peg.801)

15. N acetyl L glutamate 5 semialdehyde NADP 5 oxidoreductase phosphrylating (rxn02465_c0), EC 1.2.1.38
   NADPH + H+ + n-acetylglutamyl-phosphate -> NADP + Phosphate + 2-Acetamido-5-oxopentanoate  (cytosol_0)
   Genes: fig|749537.3.peg.802

16. putrescine:2-oxoglutarate aminotransferase (rxn00856_c0), EC 2.6.1.29, 2.6.1.82
   2-Oxoglutarate + Putrescine <-> L-Glutamate + 4-Aminobutanal  (cytosol_0)
   Genes: fig|749537.3.peg.1157

17. N-succinyl-L-glutamate amidohydrolase (rxn00291_c0), EC 3.5.1.96
   H2O + N-Succinyl-L-glutamate <-> L-Glutamate + Succinate  (cytosol_0)
   Genes: (fig|749537.3.peg.1445) or (fig|749537.3.peg.1445)

18. 4-aminobutanal:NAD+ 1-oxidoreductase (rxn01851_c0), EC 1.2.1.-, 1.2.1.19, 1.2.1.3
   H2O + NAD + 4-Aminobutanal -> NADH + 2 H+ + GABA  (cytosol_0)
   Genes: (fig|749537.3.peg.971) or (fig|749537.3.peg.1023) or (fig|749537.3.peg.132)

19. 4-Guanidinobutanoate amidinohydrolase (rxn01462_c0), EC 3.5.3.7
   H2O + 4-Guanidinobutanoate <-> Urea + GABA  (cytosol_0)
   Genes: fig|749537.3.peg.21

20. L Arginine 4 aminobutanoate amidinotransferase (rxn01461_c0), EC 2.1.4.1
   L-Arginine + GABA <-> Ornithine + 4-Guanidinobutanoate  (cytosol_0)
   Genes: (fig|749537.3.peg.205) or (fig|749537.3.peg.3096) or (fig|749537.3.peg.4760) or (fig|749537.3.peg.814)

21. L ornithine carboxy lyase putrescine forming (rxn00470_c0), EC 4.1.1.17
   Ornithine + H+ -> CO2 + Putrescine  (cytosol_0)
   Genes: ((fig|749537.3.peg.3937) or (fig|749537.3.peg.3938) or (fig|749537.3.peg.4690)) or (fig|749537.3.peg.3766)

22. N2-Acetyl-L-ornithine amidohydrolase (rxn00469_c0), EC 3.5.1.14, 3.5.1.16
   H2O + N-Acetylornithine <-> Acetate + Ornithine  (cytosol_0)
   Genes: (fig|749537.3.peg.803) or ((fig|749537.3.peg.3408) or (fig|749537.3.peg.1547))

23. Carbamoyl-phosphate:L-ornithine carbamoyltransferase (rxn01019_c0), EC 2.1.3.3
   Ornithine + Carbamoylphosphate -> Phosphate + H+ + Citrulline  (cytosol_0)
   Genes: fig|749537.3.peg.226

24. N-succinyl-L-glutamate 5-semialdehyde:NAD+ oxidoreductase (rxn03422_c0), EC 1.2.1.-, 1.2.1.71
   H2O + NAD + N-Succinyl-L-glutamate 5-semialdehyde -> NADH + 2 H+ + N-Succinyl-L-glutamate  (cytosol_0)
   Genes: fig|749537.3.peg.1443

25. L arginine carboxy lyase agmatine forming (rxn00405_c0), EC 4.1.1.19
   L-Arginine + H+ -> CO2 + Agmatine  (cytosol_0)
   Genes: (fig|749537.3.peg.4290) or (fig|749537.3.peg.4658)

26. Agmatine amidinohydrolase (rxn00858_c0), EC 3.5.3.11
   H2O + Agmatine -> Urea + Putrescine  (cytosol_0)
   Genes: fig|749537.3.peg.4657

27. succinyl-CoA:L-arginine N2-succinyltransferase (rxn00601_c0), EC 2.3.1.109
   L-Arginine + Succinyl-CoA -> CoA + H+ + N2-Succinyl-L-arginine  (cytosol_0)
   Genes: fig|749537.3.peg.1442

28. N2-succinyl-L-arginine iminohydrolase (decarboxylating) (rxn02927_c0), EC 2.6.1.69, 3.5.3.23
   2 H2O + 2 H+ + N2-Succinyl-L-arginine -> CO2 + 2 NH3 + N2-Succinyl-L-ornithine  (cytosol_0)
   Genes: fig|749537.3.peg.1444

29. carbamoyl-phosphate:N2-acetyl-L-ornithine carbamoyltransferase (rxn05012_c0), EC 2.1.3.9
   Carbamoylphosphate + N-Acetylornithine -> Phosphate + H+ + N-Acetyl-L-citrulline  (cytosol_0)
   Genes: (fig|749537.3.peg.4655) or (fig|749537.3.peg.4761)

30. trans 4 Hydroxy L proline acceptor oxidoreductase (rxn02359_c0), EC 1.5.-.-
   FAD + trans-4-Hydroxy-L-proline <-> FADH2 + 3-Hydroxy-L-1-pyrroline-5-carboxylate  (cytosol_0)
   Genes: fig|749537.3.peg.4402

31. rxn05126 (rxn05126_c0), EC 1.2.1.-
   H2O + NAD + gamma-glutamyl-gamma-butyraldehyde -> NADH + 2 H+ + gamma-Glutamyl-GABA  (cytosol_0)
   Genes: (fig|749537.3.peg.3039) or (fig|749537.3.peg.1023)

32. Urea-1-carboxylate amidohydrolase (rxn00002_c0), EC 3.5.1.54
   H2O + 3 H+ + Allophanate -> 2 CO2 + 2 NH3  (cytosol_0)
   Genes: (fig|749537.3.peg.2050) and (fig|749537.3.peg.2051)

Genes: fig|749537.3.peg.1441, fig|749537.3.peg.3070, fig|749537.3.peg.517, fig|749537.3.peg.3787, fig|749537.3.peg.3011, fig|749537.3.peg.3937, fig|749537.3.peg.3938, fig|749537.3.peg.4690, fig|749537.3.peg.3766, fig|749537.3.peg.1896, fig|749537.3.peg.3039, fig|749537.3.peg.1023, fig|749537.3.peg.4402, fig|749537.3.peg.2956, fig|749537.3.peg.1157, fig|749537.3.peg.4290, fig|749537.3.peg.4658, fig|749537.3.peg.21, fig|749537.3.peg.1442, fig|749537.3.peg.801, fig|749537.3.peg.1926, fig|749537.3.peg.4655, fig|749537.3.peg.4761, fig|749537.3.peg.1443, fig|749537.3.peg.803, fig|749537.3.peg.3408, fig|749537.3.peg.1547, fig|749537.3.peg.4657, fig|749537.3.peg.205, fig|749537.3.peg.3096, fig|749537.3.peg.4760, fig|749537.3.peg.814, fig|749537.3.peg.1445, fig|749537.3.peg.971, fig|749537.3.peg.132, fig|749537.3.peg.1444, fig|749537.3.peg.3071, fig|749537.3.peg.802, fig|749537.3.peg.2050, fig|749537.3.peg.2051, fig|749537.3.peg.226